TBepi2057_SEED_model (joshamilton/Hamilton_acI_2017): Pyruvate metabolism
Organism: an organism or community that the file does not name
3 reactions and 4 genes.
The model file names no subsystems; reactions are grouped by the subsystem or pathway that their identifiers have in BiGG, VMH, KEGG or MetaCyc, so a group may be only a fragment of its pathway.

1. S-(2-Hydroxyacyl)glutathione hydrolase (rxn01274_c0), EC 3.1.2.6
   H2O + (R)-S-Lactoylglutathione => H+ + GSH + D-Lactate  (cytosol_0)
   Genes: TBepi2057_CDS_1801 or TBepi2057_CDS_1819

2. (S)-Malate:NADP+ oxidoreductase(oxaloacetate-decarboxylating) (rxn00161_c0), EC 4.1.1.3
   L-Malate + NADP => Pyruvate + CO2 + NADPH  (cytosol_0)
   Genes: TBepi2057_CDS_1960

3. Orthophosphate:oxaloacetate carboxyl-lyase (phosphorylating) (rxn00251_c0), EC 4.1.1.31
   2 H+ + Oxaloacetate + Phosphate <=> H2O + CO2 + Phosphoenolpyruvate  (cytosol_0)
   Genes: TBepi2057_CDS_1433